One subsystem of GCF_001425485 (apachecolab/GEM-Generation-Pipeline), a genome-scale metabolic model of an organism or community that the file does not name: 6 reactions and 5 genes.
The model file names no subsystems; reactions are grouped by the subsystem or pathway that their identifiers have in BiGG, VMH, KEGG or MetaCyc, so a group may be only a fragment of its pathway.

1. DGTP:pyruvate 2-O-phosphotransferase, cytosol, EC 2.7.1.40
   DGDP + H+ + Phosphoenolpyruvate -> DGTP + Pyruvate  (cytosol)
   Genes: WP_056697695.1

2. Deoxyguanosine kinase, EC 2.7.1.113, 2.7.1.145, 2.7.1.74
   ATP + Deoxyguanosine -> ADP + DGMP + H+  (cytosol)
   Genes: WP_056690799.1

3. GDPDPKE
   ATP + GTP + 6 H+ -> AMP + PppGpp  (cytosol)
   Genes: WP_056697800.1

4. PPGPPDPE
   H2O + PppGpp -> GTP + 7 H+ + Diphosphate  (cytosol)
   Genes: WP_056697800.1

5. Ribosylpyrimidine nucleosidase, EC 3.2.2.1, 3.2.2.8
   Guanosine + H2O -> Guanine + D-Ribose  (cytosol)
   Genes: WP_056693387.1

6. Nucleoside diphosphate kinase  ATPIDP, EC 2.7.4.6
   ATP + IDP <-> ADP + ITP  (cytosol)
   Genes: WP_056690399.1

Genes: WP_056697695.1, WP_056690799.1, WP_056697800.1, WP_056693387.1, WP_056690399.1

Subsystem: Purine metabolism